# Cardiolipin Biosynthesis CL(a-13:0/i-14:0/a-17:0/i-13:0)[rac] (SMP0388971, PW397886)

Organism: Homo sapiens
Category: Metabolite Pathway / Metabolic

## Description
Cardiolipin (CL) is an important component of the inner mitochondrial membrane where it constitutes about 20% of the total lipid composition. It is essential for the optimal function of numerous enzymes that are involved in mitochondrial energy metabolism (Wikipedia). Cardiolipin biosynthesis occurs mainly in the mitochondria, but there also exists an alternative synthesis route for CDP-diacylglycerol that takes place in the endoplasmic reticulum. This second route may supplement this pathway. All membrane-localized enzymes are coloured dark green in the image. First, dihydroxyacetone phosphate (or glycerone phosphate) from glycolysis is used by the cytosolic enzyme glycerol-3-phosphate dehydrogenase [NAD(+)] to synthesize sn-glycerol 3-phosphate. Second, the mitochondrial outer membrane enzyme glycerol-3-phosphate acyltransferase esterifies an acyl-group to the sn-1 position of sn-glycerol 3-phosphate to form 1-acyl-sn-glycerol 3-phosphate (lysophosphatidic acid or LPA). Third, the enzyme 1-acyl-sn-glycerol-3-phosphate acyltransferase converts LPA into phosphatidic acid (PA or 1,2-diacyl-sn-glycerol 3-phosphate) by esterifying an acyl-group to the sn-2 position of the glycerol backbone. PA is then transferred to the inner mitochondrial membrane to continue cardiolipin synthesis. Fourth, magnesium-dependent phosphatidate cytidylyltransferase catalyzes the conversion of PA into CDP-diacylglycerol. Fifth, CDP-diacylglycerol--glycerol-3-phosphate 3-phosphatidyltransferase synthesizes phosphatidylglycerophosphate (PGP). Sixth, phosphatidylglycerophosphatase and protein-tyrosine phosphatase dephosphorylates PGP to form phosphatidylglycerol (PG). Last, cardiolipin synthase catalyzes the synthesis of cardiolipin by transferring a phosphatidyl group from a second CDP-diacylglycerol to PG. It requires a divalent metal cation cofactor.

## Proteins
Glycerol-3-phosphate dehydrogenase [NAD(+)], cytoplasmic (GPD1, P21695); 1-Acyl-sn-glycerol-3-phosphate acyltransferase epsilon (AGPAT5, Q9NUQ2); Phosphatidate cytidylyltransferase 2 (CDS2, O95674); CDP-diacylglycerol--glycerol-3-phosphate 3-phosphatidyltransferase, mitochondrial (PGS1, Q32NB8); Phosphatidylglycerophosphatase and protein-tyrosine phosphatase 1 (PTPMT1, Q8WUK0); Cardiolipin synthase (CRLS1, Q9UJA2); Glycerol-3-phosphate acyltransferase

## Genes in the diagram
GPAM

## Metabolites
Anteisotridecanoyl-CoA; CDP-DG(a-13:0/i-14:0); CDP-DG(a-17:0/i-13:0); Coenzyme A; Cytidine monophosphate; Cytidine triphosphate; Dihydroxyacetone phosphate; Glycerol 3-phosphate; Hydrogen Ion; Isotetradecanoyl-CoA; LysoPA(a-13:0/0:0); NAD; NADH; PA(a-13:0/i-14:0); PG(16:0/16:0); PGP(a-13:0/i-14:0); Phosphate; Pyrophosphate; Water

## Reactions among these elements
1. Dihydroxyacetone phosphate + NADH => Glycerol 3-phosphate + NAD; enzyme: Glycerol-3-phosphate dehydrogenase [NAD(+)], cytoplasmic (GPD1)
2. Anteisotridecanoyl-CoA + Glycerol 3-phosphate => Coenzyme A + LysoPA(a-13:0/0:0); enzyme: Glycerol-3-phosphate acyltransferase (GPAM)
3. LysoPA(a-13:0/0:0) + Isotetradecanoyl-CoA => PA(a-13:0/i-14:0) + Coenzyme A; enzyme: 1-Acyl-sn-glycerol-3-phosphate acyltransferase epsilon (AGPAT5)
4. Cytidine triphosphate + PA(a-13:0/i-14:0) => Pyrophosphate + CDP-DG(a-13:0/i-14:0); enzyme: Phosphatidate cytidylyltransferase 2 (CDS2)
5. CDP-DG(a-13:0/i-14:0) + Glycerol 3-phosphate => PGP(a-13:0/i-14:0) + Cytidine monophosphate; enzyme: CDP-diacylglycerol--glycerol-3-phosphate 3-phosphatidyltransferase, mitochondrial (PGS1)

## References
PMID 16678169, PMID 21173190, PMID 22409430, PMID 16460752, PMID 24549054, PMID 7772607, PMID 14702039, PMID 17974005